One subsystem of BiGGr 562_46745, a genome-scale metabolic model of Escherichia coli (genome 562.46745): 23 reactions and 37 genes.
The model file names no subsystems; reactions are grouped by the subsystem or pathway that their identifiers have in BiGG, VMH, KEGG or MetaCyc, so a group may be only a fragment of its pathway.

1. enolase, EC 4.2.1.11
   2-phosphonato-D-glycerate(3-) ⇌ H2O + phosphonatoenolpyruvate  (cytosol)
   Genes: JBPOLEAL_01056
   Rhea 10164

2. pyruvate kinase, EC 2.7.1.40
   ADP(3-) + hydron + phosphonatoenolpyruvate → ATP(4-) + pyruvate  (cytosol)
   Genes: JBPOLEAL_02120 or JBPOLEAL_02305
   Rhea 18157

3. glucose-1-phosphate adenylyltransferase, EC 2.7.7.27
   ATP(4-) + D-glucopyranose 1-phosphate(2-) + hydron → ADP alpha-D-glucoside(2-) + diphosphate(3-)  (cytosol)
   Genes: JBPOLEAL_00407

4. phosphoenolpyruvate synthase, EC 2.7.9.2
   ATP(4-) + H2O + pyruvate → adenosine 5'-monophosphate(2-) + 2 hydron + phosphonatoenolpyruvate + phosphate  (cytosol)
   Genes: JBPOLEAL_02278
   Rhea 11364

5. glyceraldehyde-3-phosphate dehydrogenase, EC 1.2.1.12, 1.2.1.59
   glyceraldehyde 3-phosphate(2-) + NAD(1-) + phosphate ⇌ 3-phosphonato-D-glyceroyl phosphate(4-) + hydron + NADH(2-)  (cytosol)
   Genes: JBPOLEAL_02198 or JBPOLEAL_02677

6. phosphoglycerate kinase, EC 2.7.2.3
   3-phosphonato-D-glycerate(3-) + ATP(4-) ⇌ 3-phosphonato-D-glyceroyl phosphate(4-) + ADP(3-)  (cytosol)
   Genes: JBPOLEAL_00890
   Rhea 14801

7. hexokinase (D-glucose:ATP), EC 2.7.1.1, 2.7.1.2
   ATP(4-) + D-glucopyranose → ADP(3-) + D-glucopyranose 6-phosphate(2-) + hydron  (cytosol)
   Genes: JBPOLEAL_01447
   Rhea 17825

8. glucose-6-phosphate isomerase, EC 5.3.1.9
   D-glucopyranose 6-phosphate(2-) ⇌ beta-D-fructofuranose 6-phosphate(2-)  (cytosol)
   Genes: JBPOLEAL_05029

9. fructose 6-phosphate aldolase, EC 4.1.2
   beta-D-fructofuranose 6-phosphate(2-) ⇌ dihydroxyacetone + glyceraldehyde 3-phosphate(2-)  (cytosol)
   Genes: JBPOLEAL_03760 or JBPOLEAL_05117

10. fructose-bisphosphate aldolase, EC 4.1.2.13
   beta-D-fructofuranose 1,6-bisphosphate(4-) ⇌ glycerone phosphate(2-) + glyceraldehyde 3-phosphate(2-)  (cytosol)
   Genes: JBPOLEAL_00891 or JBPOLEAL_01821

11. triose-phosphate isomerase, EC 5.3.1.1
   glycerone phosphate(2-) ⇌ glyceraldehyde 3-phosphate(2-)  (cytosol)
   Genes: JBPOLEAL_05150

12. phosphofructokinase, EC 2.7.1.11
   ATP(4-) + beta-D-fructofuranose 6-phosphate(2-) → ADP(3-) + beta-D-fructofuranose 1,6-bisphosphate(4-) + hydron  (cytosol)
   Genes: JBPOLEAL_05153 or JBPOLEAL_02258
   Rhea 16109

13. fructose-bisphosphatase, EC 3.1.3.11
   beta-D-fructofuranose 1,6-bisphosphate(4-) + H2O → beta-D-fructofuranose 6-phosphate(2-) + phosphate  (cytosol)
   Genes: JBPOLEAL_04818 or JBPOLEAL_05144 or JBPOLEAL_00881 or JBPOLEAL_00048
   Rhea 11064

14. glucose-6-phosphate phosphatase, EC 3.1.3.58, 3.1.3.9
   D-glucopyranose 6-phosphate(2-) + H2O → D-glucopyranose + phosphate  (cytosol)
   Genes: JBPOLEAL_03764 or JBPOLEAL_05248 or JBPOLEAL_01541
   Rhea 16689

15. pyruvate dehydrogenase, EC 1.2.1, 1.2.1.51, 1.2.4.1
   coenzyme A(4-) + NAD(1-) + pyruvate → acetyl-CoA(4-) + CO2 + NADH(2-)  (cytosol)
   Genes: JBPOLEAL_04553 and JBPOLEAL_04552 and JBPOLEAL_04554
   Rhea 28042

16. Glycogen synthase (ADPGlc)
   ADP alpha-D-glucoside(2-) → Glycogen + ADP(3-) + hydron  (cytosol)
   Genes: JBPOLEAL_00408

17. Glycogen phosphorylase
   Glycogen + phosphate → D-glucopyranose 1-phosphate(2-)  (cytosol)
   Genes: JBPOLEAL_00409 or JBPOLEAL_00423

18. Glucose-1-phosphatase, EC 3.1.3.10
   D-glucopyranose 1-phosphate(2-) + H2O → D-glucopyranose + phosphate  (cytosol)
   Genes: JBPOLEAL_01541 or JBPOLEAL_05189 or JBPOLEAL_00048

19. 1,4-alpha-glucan branching enzyme (glycogen -> bglycogen)
   Glycogen → Branching glycogen  (cytosol)
   Genes: JBPOLEAL_00405

20. Glycogen phosphorylase
   Branching glycogen + phosphate → D-glucopyranose 1-phosphate(2-)  (cytosol)
   Genes: JBPOLEAL_00423 or JBPOLEAL_00409

21. 1,4-alpha-glucan branching enzyme (glycogen -> bglycogen)
   Branching glycogen → Glycogen  (cytosol)
   Genes: JBPOLEAL_00406

22. Glucose-1-phosphatase, EC 3.1.3.10
   D-glucopyranose 1-phosphate(2-) + H2O → D-glucopyranose + phosphate  (periplasm)
   Genes: JBPOLEAL_03511 or JBPOLEAL_04241

23. phosphoglycerate mutase, EC 5.4.2.1, 5.4.2.11, 5.4.2.12
   2-phosphonato-D-glycerate(3-) ⇌ 3-phosphonato-D-glycerate(3-)  (cytosol)
   Genes: JBPOLEAL_03877 or JBPOLEAL_00184
   Rhea 15901

Genes: JBPOLEAL_04818, JBPOLEAL_05144, JBPOLEAL_00881, JBPOLEAL_00048, JBPOLEAL_00407, JBPOLEAL_02120, JBPOLEAL_02305, JBPOLEAL_01541, JBPOLEAL_05189, JBPOLEAL_01056, JBPOLEAL_00891, JBPOLEAL_01821, JBPOLEAL_02278, JBPOLEAL_05029, JBPOLEAL_00890, JBPOLEAL_00408, JBPOLEAL_00409, JBPOLEAL_00423, JBPOLEAL_03760, JBPOLEAL_05117, JBPOLEAL_02198, JBPOLEAL_02677, JBPOLEAL_01447, JBPOLEAL_00405, JBPOLEAL_04553, JBPOLEAL_04552, JBPOLEAL_04554, JBPOLEAL_03764, JBPOLEAL_05248, JBPOLEAL_03511, JBPOLEAL_04241, JBPOLEAL_05153, JBPOLEAL_02258, JBPOLEAL_03877, JBPOLEAL_00184, JBPOLEAL_05150, JBPOLEAL_00406

Subsystem: Glycolysis/Gluconeogenesis